One subsystem of 1958820.0 (lanl/friendlyNets), a genome-scale metabolic model of Bacteroidales bacterium Phil12: 18 reactions and 11 genes.
The model file names no subsystems; reactions are grouped by the subsystem or pathway that their identifiers have in BiGG, VMH, KEGG or MetaCyc, so a group may be only a fragment of its pathway.

- L-Glutamate + ATP → L-Glutamyl 5-phosphate + ADP in the cytosol. ATP:L-glutamate 5-phosphotransferase (EC 2.7.2.11), encoded by MDA3822493.1.
- NADPH + H+ + L-Glutamyl 5-phosphate → L-Glutamate5-semialdehyde + NADP + Phosphate in the cytosol. L-glutamate-5-semialdehyde:NADP+ 5-oxidoreductase (phosphorylating) (EC 1.2.1.41), encoded by MDA3821546.1 or MDA3824273.1.
- L-Glutamate5-semialdehyde → H2O + H+ + 1-Pyrroline-5-carboxylate in the cytosol. L-glutamate 5-semialdehyde dehydratase (spontaneous), no gene assigned.
- NADP + L-Proline ⇌ 1-Pyrroline-5-carboxylate + NADPH + 2 H+ in the cytosol. L-Proline:NADP+ 5-oxidoreductase (EC 1.5.1.2), encoded by MDA3822490.1.
- NAD + L-Proline ⇌ NADH + 2 H+ + 1-Pyrroline-5-carboxylate in the cytosol. L-Proline:NAD+ 5-oxidoreductase (EC 1.5.1.2), encoded by MDA3822490.1.
- L-Glutamate + L-Glutamate5-semialdehyde → 2-Oxoglutarate + Ornithine in the cytosol. L-Ornithine:2-oxo-acid aminotransferase (EC 2.6.1.13), no gene assigned.
- Ornithine → NH3 + L-Proline in the cytosol. L-ornithine ammonia-lyase (cyclizing; L-proline-forming) (EC 4.3.1.12), encoded by MDA3823944.1.
- N-Acetylornithine + H2O ⇌ Acetate + Ornithine in the cytosol. N2-Acetyl-L-ornithine amidohydrolase (EC 3.5.1.14, 3.5.1.16), encoded by MDA3823618.1.
- N-Acetyl-L-citrulline + H2O ⇌ Acetate + Citrulline in the cytosol. N-acetyl-L-citrulline amidohydrolase (EC 3.5.1.16), encoded by MDA3823618.1.
- Ornithine + H+ → CO2 + Putrescine in the cytosol. L-ornithine carboxy-lyase (putrescine-forming) (EC 4.1.1.17), no gene assigned.
- NADPH + H+ + Putrescine + L-Aspartate4-semialdehyde → H2O + NADP + (2S)-2-amino-5-[(3-aminopropyl)amino]pentanoate in the cytosol. carboxyspermidine:NADP+ oxidoreductase (EC 1.5.1.-, 1.5.1.43), no gene assigned.
- (2S)-2-amino-5-[(3-aminopropyl)amino]pentanoate + H+ → CO2 + Spermidine in the cytosol. carboxyspermidine carboxy-lyase (spermidine-forming) (EC 4.1.1.-, 4.1.1.96), no gene assigned.
- Acetyl-CoA + L-Glutamate → N-Acetyl-L-glutamate + CoA + H+ in the cytosol. Acetyl-CoA:L-glutamate N-acetyltransferase (EC 2.3.1.1), encoded by MDA3822043.1.
- H2O + L-Arginine → Citrulline + NH3 in the cytosol. L-Arginine iminohydrolase (EC 3.5.3.6), encoded by MDA3823961.1.
- L-Arginine + H+ → Agmatine + CO2 in the cytosol. L-arginine carboxy-lyase (agmatine-forming) (EC 4.1.1.19), encoded by MDA3822451.1.
- H2O + Agmatine → Urea + Putrescine in the cytosol. Agmatine amidinohydrolase (EC 3.5.3.11), encoded by MDA3822452.1.
- 4-Aminobutanal + H2O + NADP → GABA + NADPH + 2 H+ in the cytosol. 4-Aminobutyraldehyde:NAD+ oxidoreductase (EC 1.2.1.3), encoded by MDA3824290.1.
- H2O + NAD + 4-Aminobutanal → NADH + 2 H+ + GABA in the cytosol. 4-aminobutanal:NAD+ 1-oxidoreductase (EC 1.2.1.-, 1.2.1.19, 1.2.1.3), encoded by MDA3824290.1.

Genes: MDA3822493.1, MDA3822043.1, MDA3823961.1, MDA3823944.1, MDA3822451.1, MDA3822490.1, MDA3823618.1, MDA3822452.1, MDA3824290.1, MDA3821546.1, MDA3824273.1

Subsystem: Arginine and proline metabolism